One subsystem of Genome-scale model of Yarrowia lipolytica W29 (Wheeldon-Lab/iyali26_gem), a genome-scale metabolic model of Yarrowia lipolytica: 180 reactions and 1 gene.

1. raffinose invertase, EC 5.3.1.16
   raffinose + H2O → D-fructose + melibiose  (extracellular)
   Genes: COBRAProtein7 [YALI1F07827g]

Boundary reactions, extracellular, leaves the system: (1-3)-beta-D-glucan; (R)-carnitine; (R)-lactate; (R)-mevalonate; (R)-pantothenate; (R,R)-2,3-butanediol; (S)-lactate; (S)-malate; 1-(sn-glycero-3-phospho)-1D-myo-inositol; 1-acylglycerophosphocholine; 2'-deoxyadenosine; 2'-deoxyguanosine; 2'-deoxyinosine; 2'-deoxyuridine; 2-isopropylmalate; 2-oxoglutarate; 4-aminobenzoate; 5-aminolevulinate; 5-formyltetrahydrofolic acid; 7,8-diaminononanoate; 8-amino-7-oxononanoate; 9H-xanthine; acetaldehyde; acetate; adenine; adenosine 3',5'-bismonophosphate; adenosine; allantoate; allantoin; trehalose; alpha-D-glucosamine 6-phosphate; bicarbonate; choline; citrate; cytidine; cytosine; D-arabinose; D-fructose; D-galactose; D-galacturonate; D-glucitol; D-mannose; D-ribose; D-xylose; decanoate; deoxycytidine; dTTP; episterol; ergosterol; ethanol; ethanolamine; fecosterol; FMN; folate; formate; fumarate; gamma-aminobutyrate; glutathione disulfide; glutathione; glycerol; L-glycine; glycolaldehyde; glyoxylate; guanine; guanosine; hexadecanal; hypoxanthine; inosine; iron_Fe; isoamyl acetate; isoamylol; L-alanine; L-arabinitol; L-arabinose; L-arginine; L-asparagine; L-aspartate; L-cysteine; L-glucitol; L-glutamate; L-glutamine; L-histidine; L-homoserine; L-isoleucine; L-leucine; L-lysine; L-methionine; L-phenylalanine; L-proline; L-serine; L-sorbose; L-threonine; L-tryptophan; L-tyrosine; L-valine; lanosterol; laurate; maltose; myo-inositol; nicotinate; NMN; octanoate; ornithine; oxaloacetate; palmitate; palmitoleate; pectin; putrescine; pyruvate; riboflavin; S-adenosyl-L-methionine; S-methyl-L-methionine; sn-glycero-3-phosphocholine; spermidine; spermine; stearate; succinate; sucrose; sulphite; taurine; TDP; TMP; thymidine; uracil; urea; uridine; xanthosine; xylitol; zymosterol; 14-demethyllanosterol; ergosta-5,7,22,24(28)-tetraen-3beta-ol; butyrate; hexanoate; oleate; myristate; raffinose; melibiose; D-arabinitol; 2-Deoxy-D-Ribose; Palatinose; Salicin; 5-aminopentanoate; D-Glucosamine; (R)-3-Hydroxybutanoate; 5-Keto-D-Gluconic Acid; malonate; 3-oxalomalate; Dihydroxy-Acetone; N-Acetyl-D-Glucosamine; D-gluconate.

Boundary reactions, extracellular, leaves the system: 2-oxobutanoate; Gly-Asp; Propanoate; Gly_Glu; Ala-Gly; Gly-Pro; Indole 3 acetonitrile; alpha_Aminopropiononitrile; gamma Amino gamma cyanobutanoate; hexadecane; triolein; tributyrin; D-Limonene; 3-dehydroshikimate.

Boundary reactions, extracellular, both ways: ammonium; biotin; carbon dioxide; D-glucose; H+_p+1; oxygen; phosphate; potassium_K.H; pyridoxine; sodium_Na.H; sulphate; thiamine; H2O; Magnesium; pyridoxal.

Subsystem: Exchange